One subsystem of AGORA 1.03 Alistipes putredinis DSM 17216, a genome-scale metabolic model of Alistipes putredinis DSM 17216: 99 reactions and 99 genes.

1. Demand for ATP, Cytosolic
   ATP + H2O -> ADP + H+ + phosphate  (cytosol)

2. DNA replication
   -> DNA replication  (cytosol)
   Genes: g.1522.peg.639 and g.1522.peg.1415 and (g.1522.peg.1997 or g.1522.peg.645 or g.1522.peg.1231 or g.1522.peg.1533 or g.1522.peg.1842) and unknown genes and g.1522.peg.21 and g.1522.peg.1464 and unknown genes and g.1522.peg.1135 and unknown gene and g.1522.peg.1407 and unknown gene and g.1522.peg.699 and g.1522.peg.561 and g.1522.peg.316 and g.1522.peg.2224 and g.1522.peg.322 and g.1522.peg.1588 and g.1522.peg.414 and unknown gene and g.1522.peg.354 and g.1522.peg.862

3. Protein biosynthesis
   -> Protein biosynthesis  (cytosol)
   Genes: g.1522.peg.275 and g.1522.peg.495 and g.1522.peg.518 and g.1522.peg.840 and g.1522.peg.980 and g.1522.peg.2092 and g.1522.peg.1735 and g.1522.peg.25 and g.1522.peg.890 and g.1522.peg.581 and g.1522.peg.1532 and g.1522.peg.1031 and g.1522.peg.771 and g.1522.peg.1599 and g.1522.peg.1115 and g.1522.peg.715 and g.1522.peg.979 and unknown gene and g.1522.peg.659 and g.1522.peg.1818 and g.1522.peg.1160 and g.1522.peg.453 and g.1522.peg.1299 and unknown gene and g.1522.peg.2187 and g.1522.peg.261 and g.1522.peg.363 and g.1522.peg.945 and g.1522.peg.1594 and g.1522.peg.1590 and g.1522.peg.768 and g.1522.peg.1067 and g.1522.peg.1926 and g.1522.peg.1321 and g.1522.peg.1584 and g.1522.peg.1275 and g.1522.peg.1488 and g.1522.peg.1097 and g.1522.peg.1351 and g.1522.peg.64 and g.1522.peg.296 and g.1522.peg.885 and unknown gene and g.1522.peg.2048 and g.1522.peg.687 and g.1522.peg.882 and g.1522.peg.1347 and g.1522.peg.807 and g.1522.peg.1201 and g.1522.peg.343 and g.1522.peg.961 and g.1522.peg.123 and unknown gene and g.1522.peg.681 and g.1522.peg.1092 and g.1522.peg.1440 and g.1522.peg.719 and unknown gene and g.1522.peg.1665 and g.1522.peg.1989 and g.1522.peg.183 and g.1522.peg.2114 and g.1522.peg.950 and g.1522.peg.236 and g.1522.peg.2266 and unknown gene and g.1522.peg.558 and g.1522.peg.2143 and g.1522.peg.1456 and g.1522.peg.225 and g.1522.peg.411 and g.1522.peg.1804 and g.1522.peg.102 and g.1522.peg.1695 and g.1522.peg.203 and g.1522.peg.878 and g.1522.peg.164

4. RNA transcription
   -> RNA transcription  (cytosol)
   Genes: unknown gene and g.1522.peg.473 and g.1522.peg.928 and unknown gene and g.1522.peg.263 and unknown gene and g.1522.peg.184 and g.1522.peg.74 and g.1522.peg.1692 and unknown genes and g.1522.peg.1586 and g.1522.peg.297

Boundary reactions, cytosol, leaves the system: cardiolipin (tetraoctadecanoyl, n-C18:0); cardiolipin (14-methyl-hexadecanoyl, anteiso-C17); cardiolipin (15-methyl-hexadecanoyl, iso-C17); KDO(2)-lipid IV(A) with laurate.

Boundary reactions, extracellular space, both ways: meso-2,6-Diaminoheptanedioate; 4-hydroxybenzoate; chenodeoxycholate; acetate; Adenosine; L-alanine; L-argininium(1+); L-asparagine; butyrate; calcium(2+); Cadmium; Cholate; Citrate; Chloride; carbon dioxide; Co2+; chromate; Cu2+; L-cysteine; Cytidine; 2-deoxyadenosine; Deoxycytidine; Dextrin; glycochenodeoxycholate; Deoxyguanosine; Deoxyinosine; Deoxyuridine; Fe2+; Fe3+; Folate; glycocholate; L-glutamate(1-); Glycine; Glycerol; Guanosine; Oxidized glutathione; proton; Hydrogen; Water; Hexadecanoate (n-C16:0); Hg2+; L-histidine; L-isoleucine; Indole; Inosine; Isobutyrate, 2-Methylpropanoate; Isocaproate; Isovalerate, 3-Methylbutanoate; potassium; (R)-lactate; lanosterol; L-leucine; L-lysinium(1+); L-methionine; magnesium; Mn2+; Menaquinone 7; Sodium; Nicotinate; Ammonium; O2; octadecanoate (n-C18:0); octadecenoate (n-C18:1); Lead; L-phenylalanine; Protoheme; hydrogenphosphate; (R)-Pantothenate; propionate; Diphosphate; L-proline; Riboflavin; L-serine; Siroheme; sulfate; Spermidine; Succinate; Taurine; taurocholate; taurochenodeoxycholate; Thiamin; L-threonine; Thymidine; L-tryptophan; tetradecanoate (n-C14:0); L-tyrosine; Urea; Uridine; L-valine; Zinc.

Boundary reactions, cytosol, both ways: Produced biomass.

Genes: g.1522.peg.639, g.1522.peg.1415, g.1522.peg.1997, g.1522.peg.645, g.1522.peg.1231, g.1522.peg.1533, g.1522.peg.1842, g.1522.peg.21, g.1522.peg.1464, g.1522.peg.1135, g.1522.peg.1407, g.1522.peg.699, g.1522.peg.561, g.1522.peg.316, g.1522.peg.2224, g.1522.peg.322, g.1522.peg.1588, g.1522.peg.414, g.1522.peg.354, g.1522.peg.862, g.1522.peg.275, g.1522.peg.495, g.1522.peg.518, g.1522.peg.840, g.1522.peg.980, g.1522.peg.2092, g.1522.peg.1735, g.1522.peg.25, g.1522.peg.890, g.1522.peg.581, g.1522.peg.1532, g.1522.peg.1031, g.1522.peg.771, g.1522.peg.1599, g.1522.peg.1115, g.1522.peg.715, g.1522.peg.979, g.1522.peg.659, g.1522.peg.1818, g.1522.peg.1160, g.1522.peg.453, g.1522.peg.1299, g.1522.peg.2187, g.1522.peg.261, g.1522.peg.363, g.1522.peg.945, g.1522.peg.1594, g.1522.peg.1590, g.1522.peg.768, g.1522.peg.1067, g.1522.peg.1926, g.1522.peg.1321, g.1522.peg.1584, g.1522.peg.1275, g.1522.peg.1488, g.1522.peg.1097, g.1522.peg.1351, g.1522.peg.64, g.1522.peg.296, g.1522.peg.885, g.1522.peg.2048, g.1522.peg.687, g.1522.peg.882, g.1522.peg.1347, g.1522.peg.807, g.1522.peg.1201, g.1522.peg.343, g.1522.peg.961, g.1522.peg.123, g.1522.peg.681, g.1522.peg.1092, g.1522.peg.1440, g.1522.peg.719, g.1522.peg.1665, g.1522.peg.1989, g.1522.peg.183, g.1522.peg.2114, g.1522.peg.950, g.1522.peg.236, g.1522.peg.2266, g.1522.peg.558, g.1522.peg.2143, g.1522.peg.1456, g.1522.peg.225, g.1522.peg.411, g.1522.peg.1804, g.1522.peg.102, g.1522.peg.1695, g.1522.peg.203, g.1522.peg.878, g.1522.peg.164, g.1522.peg.473, g.1522.peg.928, g.1522.peg.263, g.1522.peg.184, g.1522.peg.74, g.1522.peg.1692, g.1522.peg.1586, g.1522.peg.297

Subsystem: Exchange/demand reaction